2420310.3 (emmamglass/Bacterial_Pathogens_GENRE_Database): One carbon pool by folate
Organism: Streptococcus sp. FDAARGOS_522
13 reactions and 12 genes.
The model file names no subsystems; reactions are grouped by the subsystem or pathway that their identifiers have in BiGG, VMH, KEGG or MetaCyc, so a group may be only a fragment of its pathway.
The model names genes by KEGG entries, such as rum:CK1_06990. These are probably homologs, not this organism's own genes.

1. 5-Formyltetrahydrofolate Cyclo-Ligase, EC 6.3.3.2
   ATP + 5-Formyltetrahydrofolate -> ADP + Phosphate + 5-10-Methenyltetrahydrofolate  (cytosol)
   Genes: rum:CK1_06990 or lcn:C270_04450 or sag:SAG0403

2. Methenyltetrahydrofolate Cyclohydrolase, EC 3.5.4.9
   10-Formyltetrahydrofolate + H+ <-> 5-10-Methenyltetrahydrofolate + H2O  (cytosol)
   Genes: sag:SAG0494

3. Methylenetetrahydrofolate Dehydrogenase (Nadp+), EC 1.5.1.5
   NADPH + 5-10-Methenyltetrahydrofolate <-> NADP + 5-10-Methylenetetrahydrofolate  (cytosol)
   Genes: sag:SAG0494

4. N2-Formyl-N1-(5-phospho-D-ribosyl)glycinamide formyltransferase, EC 2.1.2.2
   N-Formyl-GAR + 2 H+ + Tetrahydrofolate <-> GAR + H2O + 5-10-Methenyltetrahydrofolate  (cytosol)
   Genes: san:gbs0027

5. RXN-6321, EC 2.1.2.10
   H+ + 5-Formyltetrahydrofolate -> H2O + 5-10-Methenyltetrahydrofolate  (cytosol)
   Genes: led:BBK82_43710

6. 10-Formyltetrahydrofolate:L-methionyl-tRNA N-formyltransferase, EC 2.1.2.9
   L-Methionyl-tRNA + 10-Formyltetrahydrofolate <-> N-Formylmethionyl-tRNA + H+ + Tetrahydrofolate  (cytosol)
   Genes: eat:EAT1b_2867 or sag:SAG0316 or ean:Eab7_1776

7. Formate--Tetrahydrofolate Ligase, EC 6.3.4.3
   ATP + Formate + Tetrahydrofolate <-> ADP + Phosphate + 10-Formyltetrahydrofolate  (cytosol)
   Genes: sagm:BSA_11280 or sag:SAG1055

8. 5,6,7,8-Tetrahydrofolate:Nadp+ Oxidoreductase, EC 1.5.1.3
   Folate + 2 NADPH + 2 H+ <-> 2 NADP + Tetrahydrofolate  (cytosol)
   Genes: sag:SAG1314

9. 5,6,7,8-tetrahydrofolate:NADP+ oxidoreductase, EC 1.5.1.3
   NADP + Tetrahydrofolate <-> NADPH + H+ + Dihydrofolate  (cytosol)
   Genes: sag:SAG1314

10. Dihydrofolate:NAD+ oxidoreductase, EC 1.5.1.3
   NAD + Dihydrofolate <-> NADH + H+ + Folate  (cytosol)
   Genes: sag:SAG1314

11. 5,6,7,8-Tetrahydrofolate:NAD+ oxidoreductase, EC 1.5.1.3
   2 NAD + Tetrahydrofolate <-> 2 NADH + 2 H+ + Folate  (cytosol)
   Genes: sag:SAG1314

12. Dihydrofolate:NADP+ oxidoreductase, EC 1.5.1.3
   NADP + Dihydrofolate <-> NADPH + H+ + Folate  (cytosol)
   Genes: sag:SAG1314

13. 5,6,7,8-Tetrahydrofolate:NAD+ oxidoreductase, EC 1.5.1.3
   NADH + H+ + Dihydrofolate <-> NAD + Tetrahydrofolate  (cytosol)
   Genes: sag:SAG1314